One subsystem of Carnobacterium_maltaromaticum_S39_bc39_testmultiplegenomes (TheMEMOLab/SalmonMicrobialGenomeAtlas_SMGA), a genome-scale metabolic model of Carnobacterium maltaromaticum: 6 reactions and 8 genes.

reaction | equation | compartment | EC | gene rule | PMID
Pyridoxine biosynthesis glutamine amidotransferase | Glyceraldehyde 3-phosphate + L-glutamine + D-ribulose 5-phosphate(2-) => L-glutamate + 3 H2O + H+ + phosphate + Pyridoxal 5-phosphate | cytosol | - | Carnobacterium_maltaromaticum_S39_bc39__testmultiplegenomes.RAST.CDS.3127 or Carnobacterium_maltaromaticum_S39_bc39__testmultiplegenomes.RAST.CDS.3126 | -
O-Phospho-4-hydroxy-L-threonine:2-oxoglutarate aminotransferase | L-glutamate + 2-Oxo-3-hydroxy-4-phosphobutanoate <=> 2-Oxoglutarate + O-Phospho-4-hydroxy-L-threonine | cytosol | 2.6.1.52 | Carnobacterium_maltaromaticum_S39_bc39__testmultiplegenomes.RAST.CDS.1312 | -
4-Hydroxy-L-threonine synthase | H2O + O-Phospho-4-hydroxy-L-threonine => 4-Hydroxy-L-threonine + phosphate | cytosol | 4.2.3, 4.2.3.1 | Carnobacterium_maltaromaticum_S39_bc39__testmultiplegenomes.RAST.CDS.575 | -
Pyridoxamine Kinase | ATP + Pyridoxamine => ADP + H+ + Pyridoxamine 5-phosphate | cytosol | 2.7.1.35 | (Carnobacterium_maltaromaticum_S39_bc39__testmultiplegenomes.RAST.CDS.1160 or Carnobacterium_maltaromaticum_S39_bc39__testmultiplegenomes.RAST.CDS.1159 or Carnobacterium_maltaromaticum_S39_bc39__testmultiplegenomes.RAST.CDS.1161) or Carnobacterium_maltaromaticum_S39_bc39__testmultiplegenomes.RAST.CDS.900 | -
Pyridoxal Kinase | ATP + Pyridoxal => ADP + H+ + Pyridoxal 5-phosphate | cytosol | 2.7.1.35 | (Carnobacterium_maltaromaticum_S39_bc39__testmultiplegenomes.RAST.CDS.1160 or Carnobacterium_maltaromaticum_S39_bc39__testmultiplegenomes.RAST.CDS.1159 or Carnobacterium_maltaromaticum_S39_bc39__testmultiplegenomes.RAST.CDS.1161) or Carnobacterium_maltaromaticum_S39_bc39__testmultiplegenomes.RAST.CDS.900 | -
Pyridoxine Kinase | ATP + Pyridoxine => ADP + H+ + Pyridoxine 5-phosphate | cytosol | 2.7.1.35 | Carnobacterium_maltaromaticum_S39_bc39__testmultiplegenomes.RAST.CDS.1160 or Carnobacterium_maltaromaticum_S39_bc39__testmultiplegenomes.RAST.CDS.1161 or Carnobacterium_maltaromaticum_S39_bc39__testmultiplegenomes.RAST.CDS.1159 | -

Genes: Carnobacterium_maltaromaticum_S39_bc39__testmultiplegenomes.RAST.CDS.575, Carnobacterium_maltaromaticum_S39_bc39__testmultiplegenomes.RAST.CDS.1312, Carnobacterium_maltaromaticum_S39_bc39__testmultiplegenomes.RAST.CDS.3127, Carnobacterium_maltaromaticum_S39_bc39__testmultiplegenomes.RAST.CDS.3126, Carnobacterium_maltaromaticum_S39_bc39__testmultiplegenomes.RAST.CDS.1160, Carnobacterium_maltaromaticum_S39_bc39__testmultiplegenomes.RAST.CDS.1159, Carnobacterium_maltaromaticum_S39_bc39__testmultiplegenomes.RAST.CDS.1161, Carnobacterium_maltaromaticum_S39_bc39__testmultiplegenomes.RAST.CDS.900

Subsystem: Vitamin B6 metabolism